UREA CYCLE in an organism or community that the file does not name
Subsystem of iCHOv1 (SBRG/bigg_models_data), a genome-scale metabolic model of an organism or community that the file does not name. It holds 63 reactions and 25 genes.

reaction | equation | compartment | EC | gene rule | PMID
acetylornithine deacetylase | H2O + N(2)-acetyl-L-ornithine → acetate + Ornithine | cytosol | 3.5.1.14, 3.5.1.16 | 100765707 | -
RE2644 | H2O + N-acetyl-L-asparagine ⇌ acetate + L-asparagine | cytosol | - | 100763612 | -
glycine amidinotransferase (c) | Glycine + L-argininium(1+) ⇌ Ornithine + guanidinoacetic acid | cytosol | 2.1.4.1 | 100771783 | -
guanidinoacetate N-methyltransferase (c) | S-Adenosyl-L-methionine + guanidinoacetic acid ⇌ H+ + S-Adenosyl-L-homocysteine + creatine | cytosol | 2.1.1.2 | 100755964 | -
ATP Creatine kinase (c) | ATP(4-) + creatine ⇌ H+ + ADP(3-) + N-phosphocreatinate(2-) | cytosol | 2.7.3.2 | (100774847) or (100754895) or (100774847 and 100754895) | -
Creatinine synthase | N-phosphocreatinate(2-) → phosphate + creatinine | cytosol | - | none (spontaneous) | -
Creatine transport to/from mitochondria via diffusion | creatine [cytosol] → creatine [mitochondrion] | several | - | - | -
ATP Creatine kinase | ATP(4-) + creatine ⇌ H+ + ADP(3-) + N-phosphocreatinate(2-) | mitochondrion | 2.7.3.2 | (100752172) or (100754659) | -
Phosphocreatine transport to/from mitochondria via diffusion | N-phosphocreatinate(2-) [mitochondrion] → N-phosphocreatinate(2-) [cytosol] | several | - | - | -
Ornithine Decarboxylase | H+ + Ornithine → CO2 + 1,4-butanediammonium | cytosol | 4.1.1.17 | 100751960 | -
spermidine synthase | S-Adenosylmethioninamine + 1,4-butanediammonium → H+ + 5-Methylthioadenosine + Spermidine | cytosol | 2.5.1.16 | 100756588 | -
RE0689 | O2 + H2O + Spermidine → Ammonium + Hydrogen peroxide + spermidine monoaldehyde 2 | cytosol | - | 100762926 | -
RE0690 | O2 + H2O + spermidine monoaldehyde 2 → Ammonium + Hydrogen peroxide + spermidine dialdehyde | cytosol | - | 100762926 | -
RE2334 | NAD(1-) + H2O + spermidine monoaldehyde 2 ⇌ 2 H+ + NADH(2-) + isoputreanine | cytosol | - | - | -
RE1897 | NAD(1-) + Spermidine ⇌ H+ + NADH(2-) + N-[(E)-4-ammoniobutylidene]propane-1,3-diaminium | cytosol | 2.5.1.46 | - | -
RE1898 | N-[(E)-4-ammoniobutylidene]propane-1,3-diaminium ⇌ trimethylenediaminium + 1-pyrrolinium | cytosol | - | - | -
RE1899 | L-lysinium(1+) + Spermidine ⇌ trimethylenediaminium + deoxyhypusine | cytosol | - | - | -
RE0691 | 4-Aminobutanal ⇌ H2O + 1-pyrrolinium | cytosol | 2.6.1.82 | - | -
RE2333 | NAD(1-) + H2O + spermidine monoaldehyde 1 ⇌ 2 H+ + NADH(2-) + putreanine | cytosol | - | - | -
RE2335 | NAD(1-) + H2O + spermine monoaldehyde ⇌ 2 H+ + NADH(2-) + spermic acid 1 | cytosol | - | - | -
RE0828 | O2 + H2O + Spermidine → Ammonium + Hydrogen peroxide + spermidine monoaldehyde 1 | cytosol | - | 100762926 | -
RE3367 | O2 + H2O + spermidine monoaldehyde 1 → Ammonium + Hydrogen peroxide + spermidine dialdehyde | cytosol | - | 100762926 | -
spermine synthase | S-Adenosylmethioninamine + Spermidine → H+ + 5-Methylthioadenosine + spermine(4+) | cytosol | 2.5.1.16, 2.5.1.22 | (100753198) or (100769680) | -
RE0688 | O2 + H2O + spermine(4+) → Ammonium + Hydrogen peroxide + spermine monoaldehyde | cytosol | - | 100762926 | -
RE0827 | O2 + H2O + spermine monoaldehyde → Ammonium + Hydrogen peroxide + spermine dialdehyde | cytosol | - | 100762926 | -
RE1235 | Acetyl-CoA + Spermidine ⇌ H+ + CoA + N(8)-acetylspermidinium(2+) | cytosol | - | - | -
N-acetyl-g-glutamyl-phosphate reductase, irreversible, mitochondrial | H+ + NADPH(-4) + N-acetyl-L-gamma-glutamyl phosphate(3-) → NADP(-3) + phosphate + 2-acetamido-5-oxopentanoate | mitochondrion | 1.2.1.38 | - | -
RE0688 | H2O + O2 + spermine(4+) → Ammonium + Hydrogen peroxide + spermine monoaldehyde | extracellular space | - | 100771382 | -
RE0827 | H2O + O2 + spermine monoaldehyde → Ammonium + Hydrogen peroxide + spermine dialdehyde | extracellular space | - | 100771382 | -
RE0688 | H2O + O2 + spermine(4+) → Hydrogen peroxide + Ammonium + spermine monoaldehyde | peroxisome | - | - | -
RE0827 | H2O + O2 + spermine monoaldehyde → Hydrogen peroxide + Ammonium + spermine dialdehyde | peroxisome | - | - | -
RE0689 | H2O + O2 + Spermidine → Ammonium + Hydrogen peroxide + spermidine monoaldehyde 2 | extracellular space | - | 100771382 | -
RE0690 | H2O + O2 + spermidine monoaldehyde 2 → Ammonium + Hydrogen peroxide + spermidine dialdehyde | extracellular space | - | 100771382 | -
RE0828 | H2O + O2 + Spermidine → Ammonium + Hydrogen peroxide + spermidine monoaldehyde 1 | extracellular space | - | 100771382 | -
RE3367 | H2O + O2 + spermidine monoaldehyde 1 → Ammonium + Hydrogen peroxide + spermidine dialdehyde | extracellular space | - | 100771382 | -
RE1538 | H2O + O2 + N(1),N(12)-diacetylsperminium(2+) → Hydrogen peroxide + N(1)-acetylspermidinium(2+) + 3-acetamidopropanal | peroxisome | 1.5.3.13 | 100754371 | -
RE1537 | H2O + O2 + N(1)-acetylspermidinium(2+) → Hydrogen peroxide + 3-acetamidopropanal + 1,4-butanediammonium | peroxisome | 1.5.3.13, 1.5.3.17 | 100754371 | -
arginase | H2O + L-argininium(1+) → Ornithine + Urea | cytosol | 3.5.3.1 | 100750727 | -
Urea transport via diffusion | Urea [cytosol] ⇌ Urea [mitochondrion] | several | - | 100772598 | -
arginase (m) | H2O + L-argininium(1+) → Ornithine + Urea | mitochondrion | 3.5.3.1 | 100760459 | -
ornithine carbamoyltransferase, irreversible | Ornithine + Carbamoyl phosphate → H+ + phosphate + L-citrulline | mitochondrion | 2.1.3.3 | 100761890 | -
ornithine transaminase reversible (m) | 2-Oxoglutarate + Ornithine ⇌ L-glutamate(1-) + L-Glutamate 5-semialdehyde | mitochondrion | 2.6.1.13 | 100771896 | -
L-Glutamate 5-semialdehyde:NAD+ oxidoreductase Arginine and proline metabolism EC:1.5.1.12 | H2O + NAD(1-) + L-Glutamate 5-semialdehyde → 2 H+ + NADH(2-) + L-glutamate(1-) | mitochondrion | 1.2.1.88, 1.5.1.12 | 100764994 | -
N-acteylglutamate synthase, mitochondrial | L-glutamate(1-) + Acetyl-CoA → H+ + CoA + N-acetyl-L-glutamate(2-) | mitochondrion | 2.3.1.1 | 100752620 | -
glutamate 5-kinase (m) | L-glutamate(1-) + ATP(4-) → ADP(3-) + L-Glutamate 5-phosphate | mitochondrion | 2.7.2.11 | 100755485 | -
glutamate-5-semialdehyde dehydrogenase (m) | H+ + NADPH(-4) + L-Glutamate 5-phosphate → NADP(-3) + L-Glutamate 5-semialdehyde + phosphate | mitochondrion | 1.2.1.41 | 100755485 | -
Sarcosine dehydrogenase (m) | FAD + 5,6,7,8-Tetrahydrofolate + Sarcosine → FADH2 + Glycine + 5,10-Methylenetetrahydrofolate | mitochondrion | - | 100761121 | -
L-Glutamine:pyruvate aminotransferase Glutamate metabolism EC:2.6.1.15 | L-glutamine + pyruvate → L-alanine + 2-oxoglutaramate | cytosol | 2.6.1.15 | - | -
L-Glutamine:pyruvate aminotransferase Glutamate metabolism EC:2.6.1.15 | pyruvate + L-glutamine → L-alanine + 2-oxoglutaramate | mitochondrion | 2.6.1.15 | - | -
2-Oxoglutaramate amidohydrolase Glutamate metabolism EC:3.5.1.3 | H2O + 2-oxoglutaramate → 2-Oxoglutarate + Ammonium | mitochondrion | 3.5.1.111, 3.5.1.3 | 100756446 | -
RE1238 | Acetyl-CoA + spermine(4+) ⇌ H+ + CoA + N(1)-acetylsperminium(3+) | peroxisome | 2.3.1.57 | - | -
RE1539 | H2O + O2 + N(1)-acetylsperminium(3+) → Hydrogen peroxide + Spermidine + 3-acetamidopropanal | peroxisome | 1.5.3.13, 1.5.3.17 | 100754371 | -
RE0689 | H2O + O2 + Spermidine → Hydrogen peroxide + Ammonium + spermidine monoaldehyde 2 | peroxisome | - | - | -
RE0690 | H2O + O2 + spermidine monoaldehyde 2 → Hydrogen peroxide + Ammonium + spermidine dialdehyde | peroxisome | - | - | -
RE0828 | H2O + O2 + Spermidine → Hydrogen peroxide + Ammonium + spermidine monoaldehyde 1 | peroxisome | - | - | -
RE3367 | H2O + O2 + spermidine monoaldehyde 1 → Hydrogen peroxide + Ammonium + spermidine dialdehyde | peroxisome | - | - | -
RE1240 | Acetyl-CoA + N(1)-acetylsperminium(3+) ⇌ H+ + CoA + N(1),N(12)-diacetylsperminium(2+) | cytosol | - | - | -
RE1538 | O2 + H2O + N(1),N(12)-diacetylsperminium(2+) → Hydrogen peroxide + N(1)-acetylspermidinium(2+) + 3-acetamidopropanal | cytosol | 1.5.3.13 | - | -
RE1236 | Acetyl-CoA + N(1)-acetylspermidinium(2+) ⇌ H+ + CoA + N1,N8-diacetylspermidine | cytosol | - | - | -
RE2032 | Acetyl-CoA + L-asparagine ⇌ H+ + CoA + N-acetyl-L-asparagine | mitochondrion | - | - | -
RE2040 | gama-L-glutamyl-L-alpha-aminobutyrate ⇌ 5-oxoprolinate + (S)-2-Aminobutanoate | cytosol | - | - | -
RE2041 | gama-glutamylglutathione ⇌ Reduced glutathione + 5-oxoprolinate | cytosol | - | - | -
RE2034 | 2-Oxoglutarate + (S)-2-Aminobutanoate ⇌ L-glutamate(1-) + 2-Oxobutanoate | cytosol | 2.6.1.42 | - | -